One subsystem of blankName (saracardoso/Metabolic_Models), a genome-scale metabolic model of Homo sapiens: 21 reactions and 29 genes.

1. MAR04130, EC 2.7.1.6
   ATP + galactose → ADP + alpha-D-galactose-1-phosphate + H+  (cytosol)
   Genes: GALK1 or GALK2 Closed in the default model.

2. MAR04131, EC 2.7.7.12
   glucose-1-phosphate + UDP-galactose ⇌ alpha-D-galactose-1-phosphate + UDP-glucose  (cytosol)
   Genes: GALT

3. MAR08767, EC 2.7.7.12
   alpha-D-galactose-1-phosphate + H+ + UTP → PPi + UDP-galactose  (cytosol)
   Genes: GALT

4. MAR04128, EC 5.1.3.2
   UDP-galactose ⇌ UDP-glucose  (cytosol)
   Genes: GALE
   Evidence: PMID 191453, 845161

5. MAR04132, EC 2.7.7.12
   galactose-1-phosphate + UDP-glucose → glucose-1-phosphate + UDP-galactose  (cytosol)
   Genes: GALT
   Evidence: PMID 10993714

6. MAR03944, EC 2.7.7.9
   glucose-1-phosphate + H+ + UTP → PPi + UDP-glucose  (cytosol)
   Genes: UGP2
   Evidence: PMID 223665, 4433565, 4436332, 6318818, 6320876, 8612650

7. MAR04303, EC 3.2.1.10, 3.2.1.20, 3.2.1.48
   H2O + sucrose → fructose + glucose  (extracellular)
   Genes: SI or GAA or GANC or MGAM
   Evidence: PMID 12055199

8. MAR04832, EC 3.2.1.23
   3-keto-beta-D-galactose + glucose → 3-ketolactose + H2O  (extracellular)
   Genes: LCT and GLB1L and GLB1 and TMPPE
   Evidence: PMID 3109378 Closed in the default model.

9. MAR04831, EC 1.1.99.13
   lactose + NAD+ ⇌ 3-ketolactose + H+ + NADH  (extracellular)

10. MAR04414, EC 2.7.1.6
   ATP + galactose → ADP + galactose-1-phosphate + H+  (cytosol)
   Genes: GALK1 or GALK2 or FAM227B
   Evidence: PMID 8908517

11. MAR04415, EC 3.2.1.23, 3.2.1.108
   H2O + lactose → galactose + glucose  (extracellular)
   Genes: LCT and GLB1L and GLB1 and TMPPE
   Evidence: PMID 6786877 Closed in the default model.

12. MAR04416, EC 3.2.1.22, 3.2.1.23
   galactosylglycerol + H2O → galactose + glycerol  (extracellular)
   Genes: GLA or GLB1 or RPL36A
   Evidence: PMID 3569296 Closed in the default model.

13. MAR07674, EC 2.4.1.22
   glucose + UDP-galactose → H+ + lactose + UDP  (Golgi apparatus)
   Genes: B4GALT1 or B4GALT2 or LALBA Closed in the default model.

14. MAR08761, EC 2.7.1.3
   ATP + D-tagatose → ADP + D-tagatose-6-phosphate + H+  (cytosol)
   Genes: KHK Closed in the default model.

15. MAR04774, EC 2.7.1.11
   CDP + H+ + tagatose-1,6-bisphosphate ⇌ CTP + D-tagatose-6-phosphate  (cytosol)
   Genes: PFKP or PFKL or PFKM
   Evidence: PMID 131802, 1810251, 193556, 2987258, 6091737

16. MAR04775, EC 2.7.1.11
   D-tagatose-6-phosphate + ITP ⇌ H+ + IDP + tagatose-1,6-bisphosphate  (cytosol)
   Genes: PFKP or PFKL or PFKM
   Evidence: PMID 131802, 1810251

17. MAR08762, EC 4.1.2.13
   D-tagatose-6-phosphate → DHAP + glyceraldehyde  (cytosol)
   Genes: ALDOC or ALDOB or ALDOA or LOC112694756 Closed in the default model.

18. MAR08764, EC 3.2.1.108
   H2O + lactose → galactose + glucose  (lysosome)
   Genes: LCT Closed in the default model.

19. MAR08766, EC 1.1.1.21
   galactose + H+ + NADPH ⇌ galactitol + NADP+  (cytosol)
   Genes: AKR1B1 or AKR1B10

20. Ketohexokinase (D-Tagatose), EC 2.7.1.3
   ATP + D-tagatose → ADP + H+ + D-Tagatose 1-Phosphate  (cytosol)
   Genes: KHK
   Evidence: PMID 2996495, 6284103, 6298387 Closed in the default model.

21. D-Tagatose 1-Phosphate D-Glyceraldehyde-3-Phosphate-Lyase, EC 4.1.2.13
   D-Tagatose 1-Phosphate → DHAP + glyceraldehyde  (cytosol)
   Genes: ALDOB
   Evidence: PMID 2996495, 6284103, 6298387 Closed in the default model.

Genes: UGP2, GALE, GALK1, GALK2, GALT, SI, GAA, GANC, MGAM, FAM227B, LCT, GLB1L, GLB1, TMPPE, GLA, RPL36A, PFKP, PFKL, PFKM, B4GALT1, B4GALT2, LALBA, KHK, ALDOC, ALDOB, ALDOA, LOC112694756, AKR1B1, AKR1B10

Subsystem: Galactose metabolism